A KEGG organism pathway
Organism: Bordetella holmesii 44057 (Prokaryotes > Bacteria > Betaproteobacteria > Bordetella)
Derived from the reference map by orthology, which does not show that the pathway is active here.

Reaction sequence 1:
1. Chorismate <=> 4-Hydroxybenzoate. 4-Hydroxybenzoate + Pyruvate <=> Chorismate (R01302, EC 4.1.3.40). Catalysed by chorismate lyase: D558_3324.
2. 4-Hydroxybenzoate + all-trans-Polyprenyl diphosphate => 4-Hydroxy-3-polyprenylbenzoate. all-trans-Polyprenyl diphosphate + 4-Hydroxybenzoate <=> 4-Hydroxy-3-polyprenylbenzoate + Diphosphate (R05000, EC 2.5.1.39). Catalysed by 4-hydroxybenzoate polyprenyltransferase: ubiA (D558_1307).
3. 4-Hydroxy-3-polyprenylbenzoate => 2-Polyprenylphenol. 2-Polyprenylphenol + CO2 <=> 4-Hydroxy-3-polyprenylbenzoate (R04985, EC 4.1.1.98). Catalysed by 4-hydroxy-3-polyprenylbenzoate decarboxylase: ubiD (D558_3006); flavin prenyltransferase: D558_1087.
4. 2-Polyprenylphenol => 2-Polyprenyl-6-hydroxyphenol. 2-Polyprenylphenol + NADPH + H+ + Oxygen <=> 2-Polyprenyl-6-hydroxyphenol + NADP+ + H2O (R08768, EC 1.14.13.240). Catalysed by 2-polyprenylphenol 6-hydroxylase: D558_1725.
5. 2-Polyprenyl-6-hydroxyphenol => 2-Polyprenyl-6-methoxyphenol. 2-Polyprenyl-6-hydroxyphenol + S-Adenosyl-L-methionine <=> 2-Polyprenyl-6-methoxyphenol + S-Adenosyl-L-homocysteine (R08769, EC 2.1.1.222). Catalysed by 2-polyprenyl-6-hydroxyphenyl methylase / 3-demethylubiquinone-9 3-methyltransferase: ubiG (D558_2456).
6. 2-Polyprenyl-6-methoxyphenol => 2-Methoxy-6-all-trans-polyprenyl-1,4-benzoquinol. 2-Polyprenyl-6-methoxyphenol + Oxygen <=> 2-Methoxy-6-all-trans-polyprenyl-1,4-benzoquinol + H2O (R12658, EC 1.14.13.-). Catalysed by 2-octaprenyl-6-methoxyphenol hydroxylase: D558_0300.
7. 2-Methoxy-6-all-trans-polyprenyl-1,4-benzoquinol => 5-Methoxy-2-methyl-3-(all-trans-polyprenyl)benzene-1,4-diol. S-Adenosyl-L-methionine + 2-Methoxy-6-all-trans-polyprenyl-1,4-benzoquinol <=> S-Adenosyl-L-homocysteine + 5-Methoxy-2-methyl-3-(all-trans-polyprenyl)benzene-1,4-diol (R09737, EC 2.1.1.201). Catalysed by demethylmenaquinone methyltransferase / 2-methoxy-6-polyprenyl-1,4-benzoquinol methylase: D558_1851.
8. 5-Methoxy-2-methyl-3-(all-trans-polyprenyl)benzene-1,4-diol => 3-Demethylubiquinol. 5-Methoxy-2-methyl-3-(all-trans-polyprenyl)benzene-1,4-diol + Reduced acceptor + Oxygen <=> 3-Demethylubiquinol + Acceptor + H2O (R12067, EC 1.14.99.60). Catalysed by 3-demethoxyubiquinol 3-hydroxylase: D558_0479.
9. 3-Demethylubiquinol => Ubiquinol. S-Adenosyl-L-methionine + 3-Demethylubiquinol <=> S-Adenosyl-L-homocysteine + Ubiquinol (R12657, EC 2.1.1.64). Catalysed by 2-polyprenyl-6-hydroxyphenyl methylase / 3-demethylubiquinone-9 3-methyltransferase: ubiG.

Further reactions:
Demethylmenaquinol => Menaquinol. Demethylmenaquinol + S-Adenosyl-L-methionine <=> Menaquinol + S-Adenosyl-L-homocysteine (R09736, EC 2.1.1.163). Catalysed by demethylmenaquinone methyltransferase / 2-methoxy-6-polyprenyl-1,4-benzoquinol methylase: D558_1851.
Links 2-Polyprenyl-3-methyl-6-methoxy-1,4-benzoquinone and 2-Polyprenyl-3-methyl-5-hydroxy-6-methoxy-1,4-benzoquinone. 2-Polyprenyl-3-methyl-6-methoxy-1,4-benzoquinone + Reduced acceptor + Oxygen <=> 2-Polyprenyl-3-methyl-5-hydroxy-6-methoxy-1,4-benzoquinone + Acceptor + H2O (R08775, EC 1.14.13.-). Catalysed by 3-demethoxyubiquinol 3-hydroxylase: D558_0479.
3-(4-Hydroxyphenyl)pyruvate => Homogentisate. 3-(4-Hydroxyphenyl)pyruvate + Oxygen <=> Homogentisate + CO2 (R02521, EC 1.13.11.27). Catalysed by 4-hydroxyphenylpyruvate dioxygenase: hppD (D558_2125).
4-Hydroxybenzoyl-CoA => 4-Hydroxybenzoate. 4-Hydroxybenzoyl-CoA + H2O <=> 4-Hydroxybenzoate + CoA (R01301, EC 3.1.2.23). Catalysed by 4-hydroxybenzoyl-CoA thioesterase: D558_1941.
2-Polyprenyl-6-methoxyphenol + Oxygen <=> 2-Polyprenyl-6-methoxy-1,4-benzoquinone + H2O (R08773, EC 1.14.13.-). Catalysed by 2-octaprenyl-6-methoxyphenol hydroxylase: D558_0300.
2-Polyprenyl-6-methoxy-1,4-benzoquinone + S-Adenosyl-L-methionine <=> 2-Polyprenyl-3-methyl-6-methoxy-1,4-benzoquinone + S-Adenosyl-L-homocysteine (R08774). Catalysed by demethylmenaquinone methyltransferase / 2-methoxy-6-polyprenyl-1,4-benzoquinol methylase: D558_1851.

Compounds on the reference map, across all species:
L-Tyrosine; 4-Hydroxybenzoate; p-Coumaroyl-CoA; Chorismate; Geranyl diphosphate; Geranylgeranyl diphosphate; Ubiquinol; trans-Cinnamate; Homogentisate; 4-Coumarate; Menaquinone; Isochorismate; 3-(4-Hydroxyphenyl)pyruvate; Phylloquinone; alpha-Tocopherol; gamma-Tocopherol; 2-Succinylbenzoate; 4-Hydroxybenzoyl-CoA; 2-Succinylbenzoyl-CoA; Phylloquinol; 1,4-Dihydroxy-2-naphthoate; (R)-3-(4-Hydroxyphenyl)lactate; 4-(beta-D-Glucosyloxy)benzoate; all-trans-Nonaprenyl diphosphate; Phytyl diphosphate; 2-Polyprenylphenol; (1R,6R)-6-Hydroxy-2-succinylcyclohexa-2,4-diene-1-carboxylate; Menaquinol; all-trans-Polyprenyl diphosphate; 4-Hydroxy-3-polyprenylbenzoate; Vitamin K1 epoxide; Spirodilactone; Geranylhydroquinone; 2-Phytyl-1,4-naphthoquinone; delta-Tocopherol; beta-Tocopherol; alpha-Tocotrienol; beta-Tocotrienol; gamma-Tocotrienol; delta-Tocotrienol; 1,4-Dihydroxy-2-naphthoyl-CoA; 2-Methyl-6-phytylquinol; 2,3-Dimethyl-5-phytylquinol; 2-Succinyl-5-enolpyruvyl-6-hydroxy-3-cyclohexene-1-carboxylate; Plastoquinol-9; Futalosine; Dehypoxanthine futalosine; Cyclic dehypoxanthine futalosine; 1,4-Dihydroxy-6-naphthoate; Shikonin; 2-Polyprenyl-6-hydroxyphenol; 2-Polyprenyl-6-methoxyphenol; 3,4-Dihydroxy-5-polyprenylbenzoate; 3-Methoxy-4-hydroxy-5-polyprenylbenzoate; 2-Methyl-6-solanyl-1,4-benzoquinol; Geranyl-hydroxybenzoate; 3''-Hydroxy-geranylhydroquinone; Deoxyshikonin; Dihydroechinofuran; Dihydroshikonofuran; Demethylmenaquinol; 2-Methoxy-6-all-trans-polyprenyl-1,4-benzoquinol; 5-Methoxy-2-methyl-3-(all-trans-polyprenyl)benzene-1,4-diol; 2,3-Epoxymenaquinone; 6-Geranylgeranyl-2-methylbenzene-1,4-diol; 6-Geranylgeranyl-2,3-dimethylbenzene-1,4-diol; 3-[(1-Carboxyvinyl)oxy]benzoate; 6-Amino-6-deoxyfutalosine; Demethylphylloquinol; 3-Demethylubiquinol; 2-Carboxy-1,4-naphthoquinone

Name of this pathway: Ubiquinone and other terpenoid-quinone biosynthesis - Bordetella holmesii 44057
KEGG pathway bhm00130
Class: Metabolism > Metabolism of cofactors and vitamins

Ubiquinone (UQ), also called coenzyme Q, and plastoquinone (PQ) are electron carriers in oxidative phosphorylation and photosynthesis, respectively. The quinoid nucleus of ubiquinone is derived from the shikimate pathway; 4-hydroxybenzoate is directly formed from chorismate in bacteria, while it can be formed from either chorismate or tyrosine in yeast. The following biosynthesis of terpenoid moiety involves reactions of prenylation, decarboxylation, and three hydroxylations alternating with three methylations. The order of these reactions are somewhat different between bacteria and yeast. Phylloquinone (vitamin K1), menaquinone (vitamin K2), and tocopherol (vitamin E) are fat-soluble vitamins. Phylloquinone is a compound present in all photosynthetic plants serving as a cofactor for photosystem I-mediated electron transport. Menaquinone is an obligatory component of the electron-transfer pathway in bacteria.

Modules complete in this genome:
Ubiquinone biosynthesis, prokaryotes, chorismate (+ polyprenyl-PP) => ubiquinol (M00117)

Related pathways:
Oxidative phosphorylation; Phenylalanine, tyrosine and tryptophan biosynthesis; Terpenoid backbone biosynthesis
